2-methyl-branched fatty acid beta-oxidation in Enterobacter hormaechei
Subsystem of Enterobacter-Hormaechei (paromita98/RECONSTRUCTION-OF-GENOME-SCALE-METABOLIC-MODEL), a genome-scale metabolic model of Enterobacter hormaechei. It holds 70 reactions and 5 genes.

- CoA + 3-Oxoadipyl-CoA -> Acetyl-CoA + Succinyl-CoA in the cytosol. Succinyl-CoA:acetyl-CoA C-acyltransferase (EC 2.3.1.16), encoded by NZ_CP035385_1_2227437_2228636 or NZ_CP035385_1_3798799_3797633.
- Acetyl-CoA + Propionyl-CoA <-> CoA + 2-Methylacetoacetyl-CoA in the cytosol. acetyl-CoA:propanoyl-CoA 2-C-acetyltransferase (EC 2.3.1.16), encoded by NZ_CP035385_1_2227437_2228636 or NZ_CP035385_1_3798799_3797633.
- NAD + 2-methyl-3-hydroxy-butyryl-CoA <-> H+ + NADH + 2-Methylacetoacetyl-CoA in the cytosol. (2S,3S)-3-hydroxy-2-methylbutanoyl-CoA:NAD+ oxidoreductase (EC 1.1.1.178), no gene assigned.
- NAD + 3-Hydroxy-2-methyl-butyryl-CoA <-> 2 H+ + NADH + 2-Methylacetoacetyl-CoA in the cytosol. 3-hydroxy-2-methylbutyryl-CoA-dehydrogenase (EC 1.1.1.178), no gene assigned.
- Acetyl-CoA + Butyryl-CoA <-> CoA + 3-Oxohexanoyl-CoA in the cytosol. butanoyl-CoA:acetyl-CoA C-butanoyltransferase (EC 2.3.1.16, 2.3.1.9), encoded by NZ_CP035385_1_2227437_2228636 or NZ_CP035385_1_3798799_3797633.
- NAD + (S)-Hydroxyhexanoyl-CoA <-> H+ + NADH + 3-Oxohexanoyl-CoA in the cytosol. (S)-Hydroxyhexanoyl-CoA:NAD+ oxidoreductase (EC 1.1.1.35), encoded by NZ_CP035385_1_3338516_3336381 or NZ_CP035385_1_4609742_4611928.
- Acetyl-CoA + Octanoyl-CoA <-> CoA + 3-Oxodecanoyl-CoA in the cytosol. Octanoyl-CoA:acetyl-CoA C-acyltransferase (EC 2.3.1.16), encoded by NZ_CP035385_1_2227437_2228636 or NZ_CP035385_1_3798799_3797633.
- NAD + (S)-Hydroxydecanoyl-CoA <-> H+ + NADH + 3-Oxodecanoyl-CoA in the cytosol. (S)-Hydroxydecanoyl-CoA:NAD+ oxidoreductase (EC 1.1.1.35), encoded by NZ_CP035385_1_3338516_3336381 or NZ_CP035385_1_4609742_4611928.
- Acetyl-CoA + Myristoyl-CoA <-> CoA + 3-Oxopalmitoyl-CoA in the cytosol. myristoyl-CoA:acetylCoA C-myristoyltransferase (EC 2.3.1.16), encoded by NZ_CP035385_1_2227437_2228636 or NZ_CP035385_1_3798799_3797633.
- NAD + (S)-3-Hydroxyhexadecanoyl-CoA <-> H+ + NADH + 3-Oxopalmitoyl-CoA in the cytosol. (S)-3-Hydroxyhexadecanoyl-CoA:NAD+ oxidoreductase (EC 1.1.1.35), encoded by NZ_CP035385_1_3338516_3336381 or NZ_CP035385_1_4609742_4611928.
- Acetyl-CoA + Decanoyl-CoA <-> CoA + 3-Oxododecanoyl-CoA in the cytosol. Decanoyl-CoA:acetyl-CoA C-acyltransferase (EC 2.3.1.16), encoded by NZ_CP035385_1_2227437_2228636 or NZ_CP035385_1_3798799_3797633.
- NAD + (S)-3-Hydroxydodecanoyl-CoA <-> H+ + NADH + 3-Oxododecanoyl-CoA in the cytosol. (S)-3-Hydroxydodecanoyl-CoA:NAD+ oxidoreductase (EC 1.1.1.35), encoded by NZ_CP035385_1_3338516_3336381 or NZ_CP035385_1_4609742_4611928.
- Acetyl-CoA + Hexanoyl-CoA <-> CoA + 3-Oxooctanoyl-CoA in the cytosol. Hexanoyl-CoA:acetyl-CoA C-acyltransferase (EC 2.3.1.16), encoded by NZ_CP035385_1_2227437_2228636 or NZ_CP035385_1_3798799_3797633.
- NAD + (S)-Hydroxyoctanoyl-CoA <-> H+ + NADH + 3-Oxooctanoyl-CoA in the cytosol. (S)-Hydroxyoctanoyl-CoA:NAD+ oxidoreductase (EC 1.1.1.35), encoded by NZ_CP035385_1_3338516_3336381 or NZ_CP035385_1_4609742_4611928.
- CoA + Benzoyl acetyl-CoA <-> H+ + Acetyl-CoA + Benzoyl-CoA in the cytosol. rxn03796 (EC 2.3.1.16), encoded by NZ_CP035385_1_2227437_2228636 or NZ_CP035385_1_3798799_3797633.
- Acetyl-CoA + Acyl-CoA <-> CoA + 3-Oxoacyl-CoA in the cytosol. Acyl-CoA:acetyl-CoA C-acyltransferase (EC 2.3.1.16), encoded by NZ_CP035385_1_2227437_2228636 or NZ_CP035385_1_3798799_3797633.
- NAD + (S)-3-Hydroxyacyl-CoA <-> H+ + NADH + 3-Oxoacyl-CoA in the cytosol. (3S)-3-Hydroxyacyl-CoA:NAD+ oxidoreductase (EC 1.1.1.35), encoded by NZ_CP035385_1_3338516_3336381 or NZ_CP035385_1_4609742_4611928.
- Acetyl-CoA + Lauroyl-CoA <-> CoA + 3-Oxotetradecanoyl-CoA in the cytosol. Lauroyl-CoA:acetyl-CoA C-acyltransferase (EC 2.3.1.16), encoded by NZ_CP035385_1_2227437_2228636 or NZ_CP035385_1_3798799_3797633.
- H+ + NADH + 3-Oxotetradecanoyl-CoA -> NAD + (S)-3-Hydroxytetradecanoyl-CoA in the cytosol. (S)-3-Hydroxytetradecanoyl-CoA:NAD+ oxidoreductase (EC 1.1.1.35), encoded by NZ_CP035385_1_3338516_3336381 or NZ_CP035385_1_4609742_4611928.
- (S)-3-Hydroxytetradecanoyl-CoA <-> H2O + (2E)-Tetradecenoyl-CoA in the cytosol. (S)-3-Hydroxytetradecanoyl-CoA hydro-lyase (EC 4.2.1.17), encoded by NZ_CP035385_1_3338516_3336381 or NZ_CP035385_1_4609742_4611928.
- H+ + FAD + Myristoyl-CoA <-> FADH2 + (2E)-Tetradecenoyl-CoA in the cytosol. Tetradecanoyl-CoA:(acceptor) 2,3-oxidoreductase (EC 1.3.8.8), encoded by NZ_CP035385_1_874899_872458.
- Acetyl-CoA + OPC6-CoA <-> CoA + 3-Oxo-OPC8-CoA in the cytosol. rxn07681 (EC 2.3.1.16), encoded by NZ_CP035385_1_2227437_2228636 or NZ_CP035385_1_3798799_3797633.
- NAD + 3-Hydroxy-OPC8-CoA <-> H+ + NADH + 3-Oxo-OPC8-CoA in the cytosol. rxn07680 (EC 1.1.1.35), encoded by NZ_CP035385_1_3338516_3336381 or NZ_CP035385_1_4609742_4611928.
- Acetyl-CoA + OPC4-CoA <-> CoA + 3-Oxo-OPC6-CoA in the cytosol. rxn07685 (EC 2.3.1.16), encoded by NZ_CP035385_1_2227437_2228636 or NZ_CP035385_1_3798799_3797633.
- NAD + 3-Hydroxy-OPC6-CoA <-> H+ + NADH + 3-Oxo-OPC6-CoA in the cytosol. rxn07684 (EC 1.1.1.35), encoded by NZ_CP035385_1_3338516_3336381 or NZ_CP035385_1_4609742_4611928.
- Acetyl-CoA + (+)-7-Isojasmonic acid CoA <-> CoA + 3-Oxo-OPC4-CoA in the cytosol. rxn07689 (EC 2.3.1.16), encoded by NZ_CP035385_1_2227437_2228636 or NZ_CP035385_1_3798799_3797633.
- NAD + 3-Hydroxy-OPC4-CoA <-> H+ + NADH + 3-Oxo-OPC4-CoA in the cytosol. rxn07688 (EC 1.1.1.35), encoded by NZ_CP035385_1_3338516_3336381 or NZ_CP035385_1_4609742_4611928.
- Acetyl-CoA + (4Z,7Z,10Z,13Z,16Z,19Z)-Docosahexaenoyl-CoA <-> CoA + (6Z,9Z,12Z,15Z,18Z,21Z)-3-Oxotetracosahexa-6,9,12,15,18,21-enoyl-CoA in the cytosol. rxn07727 (EC 2.3.1.16), encoded by NZ_CP035385_1_2227437_2228636 or NZ_CP035385_1_3798799_3797633.
- Acetyl-CoA + (4Z,7Z,10Z,13Z,16Z)-Docosapentaenoyl-CoA <-> CoA + (6Z,9Z,12Z,15Z,18Z)-3-Oxotetracosapenta-6,9,12,15,18-enoyl-CoA in the cytosol. rxn07743 (EC 2.3.1.16), encoded by NZ_CP035385_1_2227437_2228636 or NZ_CP035385_1_3798799_3797633.
- CoA + 7-Methyl-3-oxo-6-octenoyl-CoA <-> Acetyl-CoA + 5-Methylhex-4-enoyl-CoA in the cytosol. 7-methyl-3-oxo-6-octenoyl-CoA:acetyl-CoA C-acyltransferase (EC 2.3.1.16), encoded by NZ_CP035385_1_2227437_2228636 or NZ_CP035385_1_3798799_3797633.
- CoA + 5-Methyl-3-oxo-4-hexenoyl-CoA <-> H+ + Acetyl-CoA + Dimethylacryloyl-CoA in the cytosol. 3-methylcrotonyl-CoA:acetyl-CoA C-acyltransferase (EC 2.3.1.16), encoded by NZ_CP035385_1_2227437_2228636 or NZ_CP035385_1_3798799_3797633.
- 3-Hydroxyisovaleryl-CoA <-> H2O + H+ + Dimethylacryloyl-CoA in the cytosol. 3-Hydroxyisopentyl-CoA hydro-lyase (EC 4.2.1.17), encoded by NZ_CP035385_1_3338516_3336381 or NZ_CP035385_1_4609742_4611928.
- ATP + CoA + Butyrate -> PPi + H+ + AMP + Butyryl-CoA in the cytosol. Butanoate:CoA ligase (AMP-forming) (EC 6.2.1.3), no gene assigned.
- NAD + (S)-3-Hydroxybutyryl-CoA <-> H+ + NADH + Acetoacetyl-CoA in the cytosol. (S)-3-Hydroxybutanoyl-CoA:NAD+ oxidoreductase (EC 1.1.1.35), encoded by NZ_CP035385_1_3338516_3336381 or NZ_CP035385_1_4609742_4611928.
- 3-Hydroxypropanoyl-CoA <-> H2O + Acrylyl-CoA in the cytosol. 3-Hydroxypropionyl-CoA hydro-lyase (EC 4.2.1.17), encoded by NZ_CP035385_1_3338516_3336381 or NZ_CP035385_1_4609742_4611928.
- H+ + FAD + Octanoyl-CoA <-> FADH2 + (2E)-Octenoyl-CoA in the cytosol. Octanoyl-CoA:oxygen 2-oxidoreductase (EC 1.3.8.8), encoded by NZ_CP035385_1_874899_872458.
- (S)-Hydroxyoctanoyl-CoA <-> H2O + (2E)-Octenoyl-CoA in the cytosol. (S)-Hydroxyoctanoyl-CoA hydro-lyase (EC 4.2.1.17), encoded by NZ_CP035385_1_3338516_3336381 or NZ_CP035385_1_4609742_4611928.
- H+ + FAD + Lauroyl-CoA <-> FADH2 + (2E)-Dodecenoyl-CoA in the cytosol. Lauroyl-CoA:(acceptor) 2,3-oxidoreductase (EC 1.3.8.8), encoded by NZ_CP035385_1_874899_872458.
- (S)-3-Hydroxydodecanoyl-CoA <-> H2O + (2E)-Dodecenoyl-CoA in the cytosol. (S)-3-Hydroxydodecanoyl-CoA hydro-lyase (EC 4.2.1.17), encoded by NZ_CP035385_1_3338516_3336381 or NZ_CP035385_1_4609742_4611928.
- 2-methyl-3-hydroxy-butyryl-CoA <-> H2O + Tiglyl-CoA in the cytosol. (2S,3S)-3-Hydroxy-2-methylbutanoyl-CoA hydro-liase (EC 4.2.1.17), encoded by NZ_CP035385_1_3338516_3336381 or NZ_CP035385_1_4609742_4611928.
- H+ + NADH + Tiglyl-CoA -> NAD + 2-Methylbutyryl-CoA in the cytosol. 2-methyl-branched-chain-acyl-CoA:NAD+ 2-oxidoreductase (EC 1.3.8.5, 1.3.1.52), no gene assigned.
- H2O + H+ + Tiglyl-CoA <-> 3-Hydroxy-2-methyl-butyryl-CoA in the cytosol. Enoyl-CoA-hydratase-1 (EC 4.2.1.17), encoded by NZ_CP035385_1_3338516_3336381 or NZ_CP035385_1_4609742_4611928.
- H2O + Methacrylyl-CoA <-> (S)-3-Hydroxyisobutyryl-CoA in the cytosol. (S)-3-Hydroxyisobutyryl-CoA hydro-lyase (EC 4.2.1.17), encoded by NZ_CP035385_1_3338516_3336381 or NZ_CP035385_1_4609742_4611928.
- (S)-3-Hydroxyhexadecanoyl-CoA <-> H2O + (2E)-Hexadecenoyl-CoA in the cytosol. (S)-3-Hydroxyhexadecanoyl-CoA hydro-lyase (EC 4.2.1.17), encoded by NZ_CP035385_1_3338516_3336381 or NZ_CP035385_1_4609742_4611928.
- (S)-Hydroxydecanoyl-CoA <-> H2O + (2E)-Decenoyl-CoA in the cytosol. (S)-Hydroxydecanoyl-CoA hydro-lyase (EC 4.2.1.17), encoded by NZ_CP035385_1_3338516_3336381 or NZ_CP035385_1_4609742_4611928.
- H+ + FAD + Decanoyl-CoA <-> FADH2 + (2E)-Decenoyl-CoA in the cytosol. Decanoyl-CoA:(acceptor) 2,3-oxidoreductase (EC 1.3.8.8), encoded by NZ_CP035385_1_874899_872458.
- (S)-Hydroxyhexanoyl-CoA <-> H2O + (2E)-Hexenoyl-CoA in the cytosol. (S)-Hydroxyhexanoyl-CoA hydro-lyase (EC 4.2.1.17), encoded by NZ_CP035385_1_3338516_3336381 or NZ_CP035385_1_4609742_4611928.
- H+ + FAD + Hexanoyl-CoA <-> FADH2 + (2E)-Hexenoyl-CoA in the cytosol. Hexanoyl-CoA:(acceptor) 2,3-oxidoreductase (EC 1.3.8.8), encoded by NZ_CP035385_1_874899_872458.
- NAD + 3alpha,7alpha,24-Trihydroxy-5beta-cholestanoyl-CoA <-> H+ + NADH + 3alpha,7alpha-Dihydroxy-5beta-24-oxocholestanoyl-CoA in the cytosol. 3alpha,7alpha,24-trihydroxy-5beta-cholestanoyl-CoA:NAD+ oxidoreductase (EC 1.1.1.35), encoded by NZ_CP035385_1_3338516_3336381 or NZ_CP035385_1_4609742_4611928.
- CoA + 3alpha,7alpha-Dihydroxy-5beta-24-oxocholestanoyl-CoA -> Propionyl-CoA + Chenodeoxyglycocholoyl-CoA in the cytosol. acetyl-CoA C-acyltransferase, putative / 3-ketoacyl-CoA thiolase, putative (EC 2.3.1.16), encoded by NZ_CP035385_1_2227437_2228636 or NZ_CP035385_1_3798799_3797633.
- NAD + 3alpha,7alpha,12alpha,24-Tetrahydroxy-5beta-cholestanoyl-CoA <-> H+ + NADH + 3alpha,7alpha,12alpha-Trihydroxy-5beta-24-oxocholestanoyl-CoA in the cytosol. 3alpha,7alpha,12alpha,24-tetrahydroxy-5beta-cholestanoyl-CoA:NAD+ oxidoreductase (EC 1.1.1.35), encoded by NZ_CP035385_1_3338516_3336381 or NZ_CP035385_1_4609742_4611928.
- NAD + (24R,25R)-3alpha,7alpha,12alpha,24-Tetrahydroxy-5beta-cholestan-26- oyl-CoA <-> H+ + NADH + 3alpha,7alpha,12alpha-Trihydroxy-5beta-24-oxocholestanoyl-CoA in the cytosol. 3alpha,7alpha,12alpha,24-tetrahydroxy-5beta-cholestanoyl-CoA:NAD+ oxidoreductase (EC 1.1.1.35), encoded by NZ_CP035385_1_3338516_3336381 or NZ_CP035385_1_4609742_4611928.
- NAD + (Hydroxymethylphenyl)succinyl-CoA <-> H+ + NADH + Benzoylsuccinyl-CoA in the cytosol. (3S)-3-Hydroxyacyl-CoA:NAD+ oxidoreductase (EC 1.1.1.35), encoded by NZ_CP035385_1_3338516_3336381 or NZ_CP035385_1_4609742_4611928.
- H2O + cis-2-Methyl-5-isopropylhexa-2,5-dienoyl-CoA <-> 3-Hydroxy-2,6-dimethyl-5-methylene-heptanoyl-CoA in the cytosol. cis-2-Methyl-5-isopropylhexa-2,5-dienoyl-CoA hydro-lyase (EC 4.2.1.17), encoded by NZ_CP035385_1_3338516_3336381 or NZ_CP035385_1_4609742_4611928.
- H2O + trans-2-Methyl-5-isopropylhexa-2,5-dienoyl-CoA <-> 3-Hydroxy-2,6-dimethyl-5-methylene-heptanoyl-CoA in the cytosol. trans-2-Methyl-5-isopropylhexa-2,5-dienoyl-CoA hydro-lyase (EC 4.2.1.17), encoded by NZ_CP035385_1_3338516_3336381 or NZ_CP035385_1_4609742_4611928.
- H+ + NADH + 3-Oxoadipyl-CoA -> NAD + (3S)-3-Hydroxyadipyl-CoA in the cytosol. (S)-3-hydroxyacyl-CoA:NAD+ oxidoreductase (EC 1.1.1.35), encoded by NZ_CP035385_1_3338516_3336381 or NZ_CP035385_1_4609742_4611928.
- H2O + 5-Carboxy-2-pentenoyl-CoA <-> H+ + (3S)-3-Hydroxyadipyl-CoA in the cytosol. (3S)-3-hydroxyacyl-CoA hydro-lyase (EC 4.2.1.17), encoded by NZ_CP035385_1_3338516_3336381 or NZ_CP035385_1_4609742_4611928.
- (S)-3-Hydroxyacyl-CoA <-> H2O + trans-2-Enoyl-CoA in the cytosol. (3S)-3-Hydroxyacyl-CoA hydro-lyase (EC 4.2.1.17), encoded by NZ_CP035385_1_3338516_3336381 or NZ_CP035385_1_4609742_4611928.
- (R)-3-Hydroxyacyl-CoA <-> H2O + cis-2,3-Dehydroacyl-CoA in the cytosol. (3R)-3-Hydroxyacyl-CoA hydro-lyase (EC 4.2.1.17), encoded by NZ_CP035385_1_3338516_3336381 or NZ_CP035385_1_4609742_4611928.
- 3-Hydroxy-OPC8-CoA <-> H2O + trans-2-Enoyl-OPC8-CoA in the cytosol. rxn07679 (EC 4.2.1.17), encoded by NZ_CP035385_1_3338516_3336381 or NZ_CP035385_1_4609742_4611928.
- 3-Hydroxy-OPC6-CoA <-> H2O + trans-2-Enoyl-OPC6-CoA in the cytosol. rxn07683 (EC 4.2.1.17), encoded by NZ_CP035385_1_3338516_3336381 or NZ_CP035385_1_4609742_4611928.
- 3-Hydroxy-OPC4-CoA <-> H2O + trans-2-Enoyl-OPC4-CoA in the cytosol. rxn07687 (EC 4.2.1.17), encoded by NZ_CP035385_1_3338516_3336381 or NZ_CP035385_1_4609742_4611928.
- H2O + (2E)-5-Methylhexa-2,4-dienoyl-CoA <-> 3-Hydroxy-5-methylhex-4-enoyl-CoA in the cytosol. 3-hydroxy-5-methylhex-4-enoyl-CoA hydro-lyase (EC 4.2.1.17), encoded by NZ_CP035385_1_3338516_3336381 or NZ_CP035385_1_4609742_4611928.
- NAD + 3-Hydroxy-5-methylhex-4-enoyl-CoA <-> H+ + NADH + 5-Methyl-3-oxo-4-hexenoyl-CoA in the cytosol. 3-hydroxy-5-methylhex-4-enoyl-CoA:NAD+ oxidoreductase (EC 1.1.1.35), encoded by NZ_CP035385_1_3338516_3336381 or NZ_CP035385_1_4609742_4611928.
- (S)-3-Hydroxyoctadecanoyl-CoA <-> H2O + (2E)-Octadecenoyl-CoA in the cytosol. 3-hydroxyacyl-CoA dehydratase (3-hydroxyoctadecanoyl-CoA) (EC 4.2.1.17), encoded by NZ_CP035385_1_3338516_3336381 or NZ_CP035385_1_4609742_4611928.
- NAD + (S)-3-Hydroxyoctadecanoyl-CoA -> H+ + NADH + 3-Oxostearoyl-CoA in the cytosol. 3-hydroxyacyl-CoA dehydrogenase (3-oxooctadecanoyl-CoA) (EC 1.1.1.35), encoded by NZ_CP035385_1_3338516_3336381 or NZ_CP035385_1_4609742_4611928.
- CoA + 3-Oxostearoyl-CoA -> H+ + Acetyl-CoA + Palmitoyl-CoA in the cytosol. 3-ketoacyl-CoA thiolase (EC 2.3.1.16), encoded by NZ_CP035385_1_2227437_2228636 or NZ_CP035385_1_3798799_3797633.
- H+ + FAD + Palmitoyl-CoA -> FADH2 + (2E)-Hexadecenoyl-CoA in the cytosol. Palmitoyl-CoA:oxygen 2-oxidoreductase (EC 1.3.8.8), encoded by NZ_CP035385_1_874899_872458.
- H2O + H+ + Methacrylyl-CoA <-> 3-Hydroxyisobutyryl-CoA in the cytosol. Enoyl-CoA hydratase (EC 4.2.1.17), encoded by NZ_CP035385_1_3338516_3336381 or NZ_CP035385_1_4609742_4611928.
- NAD + (2R)-3-hydroxy-2-methylpropanoate <-> H+ + NADH + (2S)-2-methyl-3-oxopropanoate in the cytosol. 3-Hydroxy-2-methylpropanoate:NAD+ oxidoreductase (EC 1.1.1.35), encoded by NZ_CP035385_1_3338516_3336381 or NZ_CP035385_1_4609742_4611928.